Histidine metabolism in an organism or community that the file does not name
Subsystem of Escherichia_18 (cgj-tang/MAMBO_MCMC_run), a genome-scale metabolic model of an organism or community that the file does not name. It holds 10 reactions and 8 genes.
The model file names no subsystems; reactions are grouped by the subsystem or pathway that their identifiers have in BiGG, VMH, KEGG or MetaCyc, so a group may be only a fragment of its pathway.

reaction | equation | compartment | EC | gene rule | PMID
rxn02160_c0: L-Histidinol-phosphate phosphohydrolase | H2O + L-histidinol-phosphate => Phosphate + H+ + L-Histidinol | cytosol_0 | 3.1.3.15 | kb|g.1445.peg.1131 | -
rxn02159_c0: L-Histidinol:NAD+ oxidoreductase | NAD + L-Histidinol <=> NADH + H+ + L-Histidinal | cytosol_0 | 1.1.1.23 | kb|g.1445.peg.1953 | -
rxn00863_c0: L-Histidinal:NAD+ oxidoreductase | H2O + NAD + L-Histidinal => NADH + 2 H+ + L-Histidine | cytosol_0 | 1.1.1.23 | kb|g.1445.peg.1953 | -
rxn02320_c0: 5-Amino-2-oxopentanoate:2-oxoglutarate aminotransferase | 2-Oxoglutarate + L-histidinol-phosphate <=> L-Glutamate + imidazole acetol-phosphate | cytosol_0 | 2.6.1.9 | (kb|g.1445.peg.1798) and unknown gene | -
rxn00789_c0: 1-(5-Phospho-D-ribosyl)-ATP:pyrophosphate phosphoribosyl-transferase | ATP + PRPP => PPi + Phosphoribosyl-ATP | cytosol_0 | 2.4.2.17 | kb|g.1445.peg.1606 | -
rxn02834_c0: Phosphoribosyl-ATP pyrophosphohydrolase | H2O + Phosphoribosyl-ATP => PPi + Phosphoribosyl-AMP | cytosol_0 | 3.6.1.31 | (kb|g.1445.peg.1211) and (kb|g.1445.peg.1211) | -
rxn02835_c0: 1-(5-phospho-D-ribosyl)-AMP 1,6-hydrolase | H2O + Phosphoribosyl-AMP <=> phosphoribosylformiminoaicar-phosphate | cytosol_0 | 3.5.4.19 | (kb|g.1445.peg.1211) and (kb|g.1445.peg.1211) | -
rxn03175_c0: N-(5'-Phospho-D-ribosylformimino)-5-amino-1- | phosphoribosylformiminoaicar-phosphate <=> phosphoribulosylformimino-AICAR-phosphate | cytosol_0 | 5.3.1.16 | kb|g.1445.peg.1096 | -
rxn03135_c0: Imidazole-glycerol-3-phosphate synthase | L-Glutamine + phosphoribulosylformimino-AICAR-phosphate => L-Glutamate + H+ + D-erythro-imidazol-glycerol-phosphate + AICAR | cytosol_0 | 2.4.2.-, 4.1.3.-, 4.3.2.10 | (kb|g.1445.peg.1198) and (kb|g.1445.peg.1187) | -
rxn02473_c0: D-erythro-1-(Imidazol-4-yl)glycerol 3-phosphate hydro-lyase | D-erythro-imidazol-glycerol-phosphate => H2O + imidazole acetol-phosphate | cytosol_0 | 4.2.1.19 | kb|g.1445.peg.1131 | -

Genes: kb|g.1445.peg.1131, kb|g.1445.peg.1211, kb|g.1445.peg.1096, kb|g.1445.peg.1798, kb|g.1445.peg.1953, kb|g.1445.peg.1606, kb|g.1445.peg.1198, kb|g.1445.peg.1187